Cardiolipin Biosynthesis CL(18:3(6Z,9Z,12Z)/18:3(6Z,9Z,12Z)/20:3(5Z,8Z,11Z)/20:3(8Z,11Z,14Z)) (SMP0086408, PW087427)

Organism: Caenorhabditis elegans
Category: Metabolite Pathway / Metabolic

Description
Cardiolipin (CL) is an important component of the inner mitochondrial membrane where it constitutes about 20% of the total lipid composition. It is essential for the optimal function of numerous enzymes that are involved in mitochondrial energy metabolism (Wikipedia). Cardiolipin biosynthesis occurs mainly in the mitochondria, but there also exists an alternative synthesis route for CDP-diacylglycerol that takes place in the endoplasmic reticulum. This second route may supplement this pathway. All membrane-localized enzymes are coloured dark green in the image. First, dihydroxyacetone phosphate (or glycerone phosphate) from glycolysis is used by the cytosolic enzyme glycerol-3-phosphate dehydrogenase [NAD(+)] to synthesize sn-glycerol 3-phosphate. Second, the mitochondrial outer membrane enzyme glycerol-3-phosphate acyltransferase esterifies an acyl-group to the sn-1 position of sn-glycerol 3-phosphate to form 1-acyl-sn-glycerol 3-phosphate (lysophosphatidic acid or LPA). Third, the enzyme 1-acyl-sn-glycerol-3-phosphate acyltransferase converts LPA into phosphatidic acid (PA or 1,2-diacyl-sn-glycerol 3-phosphate) by esterifying an acyl-group to the sn-2 position of the glycerol backbone. PA is then transferred to the inner mitochondrial membrane to continue cardiolipin synthesis. Fourth, magnesium-dependent phosphatidate cytidylyltransferase catalyzes the conversion of PA into CDP-diacylglycerol. Fifth, CDP-diacylglycerol--glycerol-3-phosphate 3-phosphatidyltransferase synthesizes phosphatidylglycerophosphate (PGP). Sixth, phosphatidylglycerophosphatase and protein-tyrosine phosphatase dephosphorylates PGP to form phosphatidylglycerol (PG). Last, cardiolipin synthase catalyzes the synthesis of cardiolipin by transferring a phosphatidyl group from a second CDP-diacylglycerol to PG.

Proteins
Probable glycerol-3-phosphate dehydrogenase 2 (gpdh-2, P34517); Probable cardiolipin synthase (CMP-forming) (crls-1, O01916); Uncharacterized protein (F13D11.3, Q19388); CDP-diacylglycerol--glycerol-3-phosphate 3-phosphatidyltransferase (pgs-1, Q9BL79); Phosphatidate cytidylyltransferase (cdgs-1, P53439); Putative 1-acyl-sn-glycerol-3-phosphate acyltransferase acl-1 (acl-1, Q93841); Probable glycerol-3-phosphate acyltransferase, mitochondrial (acl-6, Q22949)

Metabolites
CDP-DG(18:3(6Z,9Z,12Z)/18:3(6Z,9Z,12Z)); CDP-DG(20:3(5Z,8Z,11Z)/20:3(8Z,11Z,14Z)); CL(18:3(6Z,9Z,12Z)/18:3(6Z,9Z,12Z)/20:3(5Z,8Z,11Z)/20:3(8Z,11Z,14Z)); Coenzyme A; Cytidine monophosphate; Cytidine triphosphate; Dihydroxyacetone phosphate; Glycerol 3-phosphate; Hydrogen Ion; LPA(18:3(6Z,9Z,12Z)/0:0); NAD; NADH; PA(18:3(6Z,9Z,12Z)/18:3(6Z,9Z,12Z)); PG(18:3(6Z,9Z,12Z)/18:3(6Z,9Z,12Z)); PGP(18:3(6Z,9Z,12Z)/18:3(6Z,9Z,12Z)); Phosphate; Pyrophosphate; Water; gamma-Linolenoyl-CoA

Steps
1. NADH + Dihydroxyacetone phosphate + Hydrogen Ion => NAD + Glycerol 3-phosphate; enzyme: Glycerol-3-phosphate dehydrogenase [NAD(+)], cytoplasmic (gpdh-2)
2. gamma-Linolenoyl-CoA + Glycerol 3-phosphate => Coenzyme A + LPA(18:3(6Z,9Z,12Z)/0:0); enzyme: Probable glycerol-3-phosphate acyltransferase, mitochondrial (acl-6)
3. LPA(18:3(6Z,9Z,12Z)/0:0) + gamma-Linolenoyl-CoA => Coenzyme A + PA(18:3(6Z,9Z,12Z)/18:3(6Z,9Z,12Z)); enzyme: Putative 1-acyl-sn-glycerol-3-phosphate acyltransferase acl-1 (acl-1)
4. Transport: PA(18:3(6Z,9Z,12Z)/18:3(6Z,9Z,12Z)) [Mitochondrial Outer Membrane] => PA(18:3(6Z,9Z,12Z)/18:3(6Z,9Z,12Z)) [Mitochondrial Inner Membrane]
5. Cytidine triphosphate + PA(18:3(6Z,9Z,12Z)/18:3(6Z,9Z,12Z)) => CDP-DG(18:3(6Z,9Z,12Z)/18:3(6Z,9Z,12Z)) + Pyrophosphate; enzyme: Phosphatidate cytidylyltransferase (cdgs-1); EC 2.7.7.41
6. CDP-DG(18:3(6Z,9Z,12Z)/18:3(6Z,9Z,12Z)) + Glycerol 3-phosphate => Cytidine monophosphate + PGP(18:3(6Z,9Z,12Z)/18:3(6Z,9Z,12Z)); enzyme: CDP-diacylglycerol--glycerol-3-phosphate 3-phosphatidyltransferase (pgs-1); EC 2.7.8.5
7. Water + PGP(18:3(6Z,9Z,12Z)/18:3(6Z,9Z,12Z)) => PG(18:3(6Z,9Z,12Z)/18:3(6Z,9Z,12Z)) + Phosphate; enzyme: Uncharacterized protein (F13D11.3)
8. PG(18:3(6Z,9Z,12Z)/18:3(6Z,9Z,12Z)) + CDP-DG(20:3(5Z,8Z,11Z)/20:3(8Z,11Z,14Z)) => Cytidine monophosphate + CL(18:3(6Z,9Z,12Z)/18:3(6Z,9Z,12Z)/20:3(5Z,8Z,11Z)/20:3(8Z,11Z,14Z)); enzyme: Probable cardiolipin synthase (CMP-forming) (crls-1)

Linked pathways
Glycolysis via Dihydroxyacetone phosphate

References
PMID 22409430, PMID 28978773, PMID 26121959, PMID 7906398, PMID 9851916, PMID 24449268